AGORA2 Escherichia coli KTE43: Galactose metabolism
Organism: Escherichia coli KTE43
15 reactions and 22 genes.

1. galactose-6-phosphate isomerase, EC 5.3.1.26
   6-Phospho-D-galactose ⇌ D-Tagatose 6-phosphate  (cytosol)
   Genes: WGG_RS22555 or WP_000151721.1

2. Galactitol-1-phosphate dehydrogenase, EC 1.1.1.251
   Galactitol 1-phosphate + NAD+ ⇌ H+ + NADH + D-Tagatose 6-phosphate  (cytosol)
   Genes: (WP_000844241.1 or WGG_RS12115) or (WGG_RS12115 or WP_000844241.1)

3. galactonate dehydratase, EC 4.2.1.6
   D-Galactonate → 2-Dehydro-3-deoxy-D-galactonate + H2O  (cytosol)
   Genes: WGG_RS04335 or WGG_RS04335

4. 2-dehydro-3-deoxygalactonokinase, EC 2.7.1.58
   2-Dehydro-3-deoxy-D-galactonate + ATP → 2-Dehydro-3-deoxy-D-galactonate 6-phosphate + ADP + H+  (cytosol)
   Genes: WGG_RS03560 or WGG_RS04325

5. 2-dehydro-3-deoxy-6-phosphogalactonate aldolase, EC 4.1.2.21
   2-Dehydro-3-deoxy-D-galactonate 6-phosphate ⇌ Glyceraldehyde 3-phosphate + Pyruvate  (cytosol)
   Genes: (WGG_RS03565 or WGG_RS04330) or WGG_RS07450

6. Tagatose-bisphosphate aldolase, EC 4.1.2.40
   D-Tagatose 1,6-biphosphate ⇌ Dihydroxyacetone phosphate + Glyceraldehyde 3-phosphate  (cytosol)
   Genes: WGG_RS07090

7. galactitol-1-phosphate:NAD+ oxidoreductase
   Galactitol 1-phosphate + NAD+ ⇌ L-Tagatose 6-phosphate + NADH  (cytosol)
   Genes: WP_000844241.1 or WGG_RS12115

8. 3-Ketolactose galactohydrolase
   3-Ketolactose + H2O ⇌ 3-Keto-beta-D-galactose + beta D-glucose  (cytosol)
   Genes: WGG_RS21030

9. b-galactosidase, EC 3.2.1.23
   H2O + Lactose → D-Galactose + D-glucose  (cytosol)
   Genes: WGG_RS21030 or WGG_RS21030

10. Galactokinase, EC 2.7.1.6
   ATP + D-Galactose → ADP + D-galactopyranose 1-phosphate + H+  (cytosol)
   Genes: WP_000053414.1 or WGG_RS19090

11. Galactose-1-Phosphate Uridylyltransferase, EC 2.7.7.10, 2.7.7.64
   D-galactopyranose 1-phosphate + H+ + UTP ⇌ Diphosphate + UDP-D-galactose(2-)  (cytosol)
   Genes: WGG_RS19085 or WP_000191520.1

12. UDPglucose 4-Epimerase, EC 5.1.3.2
   UDPglucose ⇌ UDP-D-galactose(2-)  (cytosol)
   Genes: WP_001265443.1 or WGG_RS19080

13. UDPglucose-Hexose-1-Phosphate Uridylyltransferase, EC 2.7.7.12
   D-galactopyranose 1-phosphate + UDPglucose ⇌ D-Glucose 1-phosphate + UDP-D-galactose(2-)  (cytosol)

14. UTP-Glucose-1-Phosphate Uridylyltransferase, EC 2.7.7.9
   D-Glucose 1-phosphate + H+ + UTP ⇌ Diphosphate + UDPglucose  (cytosol)
   Genes: WGG_RS16110 or WGG_RS12325 or WP_000718995.1

15. 1,4-Lactone hydroxyacylhydrolase
   1,4-Lactone + H2O ⇌ 4-Hydroxyacid + H+  (cytosol)
   Genes: WP_000635528.1

Genes: WGG_RS03560, WGG_RS04325, WGG_RS03565, WGG_RS04330, WGG_RS07450, WGG_RS22555, WP_000151721.1, WGG_RS04335, WP_000053414.1, WGG_RS19090, WGG_RS19085, WP_000191520.1, WGG_RS16110, WGG_RS12325, WP_000718995.1, WP_000844241.1, WGG_RS12115, WGG_RS21030, WP_000635528.1, WGG_RS07090, WP_001265443.1, WGG_RS19080